Alanine, aspartate and glutamate metabolism in Amedibacillus dolichus
Subsystem of 31971.0 (lanl/friendlyNets), a genome-scale metabolic model of Amedibacillus dolichus. It holds 10 reactions and 14 genes.
The model file names no subsystems; reactions are grouped by the subsystem or pathway that their identifiers have in BiGG, VMH, KEGG or MetaCyc, so a group may be only a fragment of its pathway.

- H2O + NAD + L-Alanine <-> NADH + NH3 + Pyruvate + H+ in the cytosol. L-Alanine:NAD+ oxidoreductase (deaminating) (EC 1.4.1.1), encoded by WP_004800958.1.
- L-Glutamine + H2O + ATP + L-Aspartate -> AMP + L-Asparagine + PPi + L-Glutamate + 2 H+ in the cytosol. L-aspartate:L-glutamine amido-ligase (AMP-forming) (EC 6.3.5.4), encoded by WP_004800594.1.
- ATP + NH3 + L-Glutamate -> ADP + Phosphate + L-Glutamine + H+ in the cytosol. L-Glutamate:ammonia ligase (ADP-forming) (EC 6.3.1.2), encoded by WP_118365495.1.
- H2O + L-Glutamine -> NH3 + L-Glutamate in the cytosol. L-Glutamine amidohydrolase (EC 3.5.1.2, 3.5.1.38, 6.3.5.4), encoded by WP_118365235.1 or WP_118365143.1 or WP_118365144.1.
- H2O + NADP + L-Glutamate <-> NADPH + NH3 + 2-Oxoglutarate + H+ in the cytosol. L-Glutamate:NADP+ oxidoreductase (deaminating) (EC 1.4.1.3, 1.4.1.4), encoded by WP_118365326.1 or WP_004800518.1.
- 2-Oxoglutarate + L-Aspartate <-> L-Glutamate + Oxaloacetate in the cytosol. L-Aspartate:2-oxoglutarate aminotransferase (EC 2.6.1.1), encoded by WP_118365687.1 or WP_118365361.1 or WP_022420137.1 or WP_182456190.1 or WP_118365687.1.
- NADP + 2 L-Glutamate <-> NADPH + 2-Oxoglutarate + L-Glutamine + H+ in the cytosol. L-Glutamate:NADP+ oxidoreductase (transaminating) (EC 1.4.1.13), encoded by WP_004800518.1.
- 6-O-phosphonato-beta-D-fructofuranose + L-Glutamine -> L-Glutamate + D-Glucosamine phosphate in the cytosol. L-glutamine:D-fructose-6-phosphate isomerase (deaminating) (EC 2.6.1.16), no gene assigned.
- H2O + L-Asparagine -> NH3 + L-Aspartate in the cytosol. L-Asparagine amidohydrolase (EC 3.5.1.1, 3.5.1.38), encoded by WP_040463617.1.
- ATP + NH3 + L-Aspartate -> PPi + AMP + 2 H+ + L-Asparagine in the cytosol. L-Aspartate:ammonia ligase (AMP-forming) (EC 6.3.1.1, 6.3.5.4), encoded by WP_022420334.1.